# Fatty acid metabolism - Parvimonas pharyngis G1604
KEGG pathway pphg01212
Organism: Parvimonas pharyngis G1604
Genes are placed on KEGG's reference pathway by orthology. The organism may not use every step.
Only part of this genome's gene assignments is listed here.
Class: Pathway map

Reactions
* Acetyl-[acyl-carrier protein] + Malonyl-[acyl-carrier protein] => Acetoacetyl-[acp]. Acetyl-[acyl-carrier protein] + Malonyl-[acyl-carrier protein] <=> Acetoacetyl-[acp] + CO2 + Acyl-carrier protein (R04355, EC 2.3.1.179). Catalysed by 3-oxoacyl-[acyl-carrier-protein] synthase II: fabF (ACP4DX_01025).
* Butyryl-[acp] + Malonyl-[acyl-carrier protein] => 3-Oxohexanoyl-[acp]. Butyryl-[acp] + Malonyl-[acyl-carrier protein] <=> 3-Oxohexanoyl-[acp] + CO2 + Acyl-carrier protein (R04952, EC 2.3.1.179). Catalysed by 3-oxoacyl-[acyl-carrier-protein] synthase II: fabF.
* Hexanoyl-[acp] + Malonyl-[acyl-carrier protein] => 3-Oxooctanoyl-[acp]. Hexanoyl-[acp] + Malonyl-[acyl-carrier protein] <=> 3-Oxooctanoyl-[acp] + CO2 + Acyl-carrier protein (R04957, EC 2.3.1.179). Catalysed by 3-oxoacyl-[acyl-carrier-protein] synthase II: fabF.
* Octanoyl-[acp] + Malonyl-[acyl-carrier protein] => 3-Oxodecanoyl-[acp]. Octanoyl-[acp] + Malonyl-[acyl-carrier protein] <=> 3-Oxodecanoyl-[acp] + CO2 + Acyl-carrier protein (R04960, EC 2.3.1.179). Catalysed by 3-oxoacyl-[acyl-carrier-protein] synthase II: fabF.
* Decanoyl-[acp] + Malonyl-[acyl-carrier protein] => 3-Oxododecanoyl-[acp]. Decanoyl-[acp] + Malonyl-[acyl-carrier protein] <=> 3-Oxododecanoyl-[acp] + CO2 + Acyl-carrier protein (R04963, EC 2.3.1.179). Catalysed by 3-oxoacyl-[acyl-carrier-protein] synthase II: fabF.
* Dodecanoyl-[acyl-carrier protein] + Malonyl-[acyl-carrier protein] => 3-Oxotetradecanoyl-[acp]. Dodecanoyl-[acyl-carrier protein] + Malonyl-[acyl-carrier protein] <=> 3-Oxotetradecanoyl-[acp] + CO2 + Acyl-carrier protein (R04726, EC 2.3.1.179). Catalysed by 3-oxoacyl-[acyl-carrier-protein] synthase II: fabF.
* Tetradecanoyl-[acp] + Malonyl-[acyl-carrier protein] => 3-Oxohexadecanoyl-[acp]. Tetradecanoyl-[acp] + Malonyl-[acyl-carrier protein] <=> 3-Oxohexadecanoyl-[acp] + CO2 + Acyl-carrier protein (R04968, EC 2.3.1.179). Catalysed by 3-oxoacyl-[acyl-carrier-protein] synthase II: fabF.
* Hexadecanoyl-[acp] => 3-Oxostearoyl-[acp]. Hexadecanoyl-[acp] + Malonyl-[acyl-carrier protein] <=> 3-Oxostearoyl-[acp] + Acyl-carrier protein + CO2 (R07762, EC 2.3.1.179). Catalysed by 3-oxoacyl-[acyl-carrier-protein] synthase II: fabF.
